Pathway: Other glycan degradation - Streptococcus equi subsp. zooepidemicus ATCC 35246
KEGG pathway sezo00511
Organism: Streptococcus equi subsp. zooepidemicus ATCC 35246 (Prokaryotes > Bacteria > Bacilli > Streptococcus)
The steps and any description are KEGG's general ones. This genome's genes are matched to them by orthology.
Class: Metabolism > Glycan biosynthesis and metabolism

Genes:
- SeseC_01852: glycosyl hydrolase family protein [K01186; EC 3.2.1.18]
- lacZ (SeseC_02018): glycosyl hydrolase family 2 protein [K01190; EC 3.2.1.23]
- SeseC_02035: alpha-mannosidase [K01191; EC 3.2.1.24]
